L-cysteine biosynthesis III (from L-homocysteine) in an organism or community that the file does not name
Subsystem of 380_genome (pavan-kumar-s/community_modelling), a genome-scale metabolic model of an organism or community that the file does not name. It holds 6 reactions and 10 genes.

reaction | equation | compartment | EC | gene rule | PMID
L-cystathionine cysteine-lyase (deaminating; 2-oxobutanoate-forming) | H2O + Cystathionine -> NH3 + 2-Oxobutyrate + L-Cysteine | cytosol | 4.4.1.1, 4.2.1.15 | NODE_1_356157_355018 or NODE_15_29492_30523 or NODE_4_61552_62820 or NODE_4_200914_202164 | -
L-Cysteine hydrogen-sulfide-lyase (deaminating; pyruvate-forming) | H2O + L-Cysteine -> H+ + Pyruvate + NH3 + H2S | cytosol | 4.4.1.13, 4.4.1.6, 4.4.1.8 | NODE_1_356157_355018 or NODE_15_29384_30526 or NODE_3_196268_197443 or NODE_4_200899_202125 or NODE_4_61558_62820 or NODE_5_191197_189989 or NODE_9_104973_106244 | -
L-Cystine L-Cysteine-lyase (deaminating) | H2O + L-Cystine <-> Pyruvate + NH3 + Thiocysteine | cytosol | 4.4.1.13, 4.4.1.6, 4.4.1.8 | NODE_1_356157_355018 or NODE_15_29384_30526 or NODE_3_196268_197443 or NODE_4_200899_202125 or NODE_4_61558_62820 or NODE_5_191197_189989 or NODE_9_104973_106244 | -
Selenomethionine methanethiol-lyase (deaminating) | H2O + Selenomethionine <-> NH3 + 2-Oxobutyrate + Methaneselenol | cytosol | 4.4.1.1, 4.2.1.15 | NODE_1_356157_355018 or NODE_15_29492_30523 or NODE_4_61558_62820 or NODE_4_200914_202164 | -
Selenocystathionine Lysteine-lyase (deaminating) | H2O + Selenocystathionine <-> NH3 + 2-Oxobutyrate + Selenocysteine | cytosol | 4.4.1.1, 4.2.1.15 | NODE_1_356157_355018 or NODE_15_29492_30523 or NODE_4_61552_62820 or NODE_4_200914_202164 | -
2-Aminobut-2-enoate aminohydrolase (spontaneous) | H2O + 2-Aminobut-2-enoate -> NH3 + 2-Oxobutyrate | cytosol | 4.4.1.1, 4.2.1.15 | NODE_1_356157_355018 or NODE_15_29492_30523 or NODE_4_61558_62820 or NODE_4_200914_202164 | -

Genes: NODE_1_356157_355018, NODE_15_29384_30526, NODE_3_196268_197443, NODE_4_200899_202125, NODE_4_61558_62820, NODE_5_191197_189989, NODE_9_104973_106244, NODE_15_29492_30523, NODE_4_61552_62820, NODE_4_200914_202164